One subsystem of AGORA2 Pseudomonas aeruginosa PAK, a genome-scale metabolic model of Pseudomonas aeruginosa PAK, version 2.01: 4 reactions and 3 genes.
Reactions are grouped by the subsystem they have in other AGORA2 strains.

- alpha,beta-Dihydroxyethyl-ThDP + formaldehyde <-> glycerone + H+ + Thiamine diphosphate in the cytoplasm. alpha,beta-Dihydroxyethyl-TPP:formaldehyde glycolaldehydetransferase, encoded by WP_003102816.1.
- formaldehyde + D-xylulose 5-phosphate(2-) <-> glycerone + Glyceraldehyde 3-phosphate in the cytoplasm. D-Xylulose-5-phosphate:formaldehyde glycolaldehydetransferase, encoded by WP_003102816.1.
- hydroxymethylglutathione + NAD+ <-> S-formylglutathionate(1-) + H+ + NADH in the cytoplasm. formaldehyde dehydrogenase (EC 1.1.1, 1.1.1.284), encoded by Y880_RS16300. MetaNetX MNXR2062.
- S-(hydroxymethyl)glutathione(1-) + NADP+ <-> S-formylglutathionate(1-) + H+ + NADPH in the cytoplasm. S-(hydroxymethyl)glutathione:NADP+ oxidoreductase (EC 1.1.1.284), encoded by WP_012614201.1 or Y880_RS16300. MetaNetX MNXR8605.

Subsystem: Methane metabolism